Lysine metabolism in Campylobacter coli H9
Subsystem of AGORA2 Campylobacter coli H9, a genome-scale metabolic model of Campylobacter coli H9, version 2.01. It holds 14 reactions and 16 genes.

1. Lysine biosynthesis AAA pathway 2/AcetylCoA to Lysine
   N2-Acetyl-L-aminoadipyl-delta-phosphate + NADPH => N2-Acetyl-L-aminoadipate semialdehyde + NADP+ + phosphate  (cytosol)
   Genes: CCO94_RS03900 or FOC43_RS02545 [WP_002779054.1]
   MetaNetX MNXR22677

2. N2-(D-1-carboxylethyl)-L-lysine:NADP+ oxidoreductase (L-lysine-forming)
   H2O + Lysopine + NADP+ <=> H+ + L-lysine + NADPH + Pyruvate  (cytosol)
   Genes: WP_002780246.1 or CCO94_RS04175

3. lysine decarboxylase, EC 4.1.1.18
   H+ + L-lysine => 1,5-Diaminopentane + CO2  (cytosol)
   Genes: speA [WP_002776646.1] or CCO94_RS00150
   MetaNetX MNXR3346

4. N6-(L-1,3-Dicarboxypropyl)-L-lysine:NAD+ oxidoreductase, EC 1.5.1.7
   H2O + NAD+ + L-saccharopinate(1-) <=> 2-Oxoglutarate + H+ + L-lysine + NADH  (cytosol)
   Genes: WP_002778509.1
   MetaNetX MNXR4761

5. succinyldiaminopimelate transaminase, EC 2.6.1.17
   2-Oxoglutarate + N-Succinyl-LL-2,6-diaminoheptanedioate <=> L-glutamate + N-Succinyl-2-L-amino-6-oxoheptanedioate  (cytosol)
   Genes: CCO94_RS00895
   MetaNetX MNXR32377

6. N6-(L-1,3-Dicarboxypropyl)-L-lysine:NAD+ oxidoreductase
   H2O + NAD+ + L-saccharopinate(1-) <=> L-allysine + L-glutamate + H+ + NADH  (cytosol)
   Genes: WP_002778575.1
   MetaNetX MNXR70279

7. dihydrodipicolinate synthase, EC 4.3.3.7
   L-Aspartate 4-semialdehyde + Pyruvate => 2,3-Dihydrodipicolinate + 2 H2O + H+  (cytosol)
   MetaNetX MNXR1557

8. dihydrodipicolinate reductase (NADPH), EC 1.3.1.26
   2,3-Dihydrodipicolinate + H+ + NADPH => NADP+ + 2,3,4,5-Tetrahydrodipicolinate  (cytosol)
   MetaNetX MNXR1556

9. tetrahydrodipicolinate succinylase, EC 2.3.1.117
   H2O + Succinyl-CoA + 2,3,4,5-Tetrahydrodipicolinate => CoA + N-Succinyl-2-L-amino-6-oxoheptanedioate  (cytosol)
   Genes: CCO94_RS08035 or CCO94_RS08035
   MetaNetX MNXR5036

10. L-2-Amino-6-oxopimelate conversion to 2,3,4,5-Tetrahydrodipicolinate (spontaneous)
   L-2-Amino-6-oxopimelate => H2O + H+ + 2,3,4,5-Tetrahydrodipicolinate  (cytosol)
   MetaNetX MNXR15641

11. succinyl-diaminopimelate desuccinylase, EC 3.5.1.18
   H2O + N-Succinyl-LL-2,6-diaminoheptanedioate => LL-2,6-Diaminoheptanedioate + Succinate  (cytosol)
   Genes: CCO94_RS04030
   MetaNetX MNXR4792

12. diaminopimelate epimerase, EC 5.1.1.7
   LL-2,6-Diaminoheptanedioate <=> meso-2,6-Diaminoheptanedioate  (cytosol)
   Genes: CCO94_RS04310 or WP_002795329.1
   MetaNetX MNXR1432

13. diaminopimelate decarboxylase, EC 4.1.1.20
   meso-2,6-Diaminoheptanedioate + H+ => CO2 + L-lysine  (cytosol)
   Genes: CCO94_RS07505 or lysA [WP_002778164.1]
   MetaNetX MNXR1430

14. rxn01421
   2-oxoadipate(2-) + NAD+ + Ammonium <=> 2-aminomuconate(2-) + H2O + H+ + NADH  (cytosol)
   Genes: FOC43_RS00105 [WP_002779346.1]